Path2Models BMID000000140804: Lipoic acid metabolism
Organism: Jonesia denitrificans (strain ATCC 14870 / DSM 20603 / CIP 55134)
6 reactions and 3 genes.
The model assigns no subsystems; reactions are grouped by the KEGG pathway of their KEGG reaction, so a group may be only a fragment of its pathway. Arrows are two-way because the pipeline did not curate directions.

- AMP + a [lipoyl-carrier protein] N6-lipoyl-L-lysine ⇌ lipoyl-AMP(1-) + apoprotein in the intracellular. R07771 (EC 2.7.7.63), encoded by Jden_1701.
- H(+) + lipoate + ATP ⇌ diphosphate(3-) + lipoyl-AMP(1-) in the intracellular. ATP:lipoate adenylyltransferase (EC 2.7.7.63), encoded by Jden_1701.
- holo-[acyl-carrier protein] + a [lipoyl-carrier protein] N6-lipoyl-L-lysine ⇌ Lipoyl-[acp] + apoprotein in the intracellular. lipoyl-[acp]:protein N6-lipoyltransferase (EC 2.3.1.181), encoded by Jden_1480.
- 2 5'-deoxyadenosine + 2 L-methionine zwitterion + Lipoyl-[acp] ⇌ 2 S-adenosyl-L-methionine + 2 a sulfur acceptor + octanoyl-[acyl-carrier protein] in the intracellular. octanoyl-[acp]:sulfur sulfurtransferase (EC 2.8.1.8), encoded by Jden_1481.
- 2 5'-deoxyadenosine + 2 L-methionine zwitterion + a [lipoyl-carrier protein] N6-lipoyl-L-lysine ⇌ 2 S-adenosyl-L-methionine + Protein N6-(octanoyl)lysine + 2 a sulfur acceptor in the intracellular. protein N6-(octanoyl)lysine:sulfur sulfurtransferase (EC 2.8.1.8), encoded by Jden_1481.
- apoprotein + octanoyl-[acyl-carrier protein] ⇌ Protein N6-(octanoyl)lysine + holo-[acyl-carrier protein] in the intracellular. octanoyl-[acp]:protein N6-octanoyltransferase (EC 2.3.1.181), encoded by Jden_1480.